One subsystem of RA4 (SystemsBioinformatics/pub-data), a genome-scale metabolic model of Pseudomonas putida KT2440: 12 reactions and 25 genes.

- ATP + Glycerol <=> ADP + sn-Glycerol 3-phosphate in the system. ATP:glycerol 3-phosphotransferase (EC 2.7.1.30), encoded by PP_1075.
- Acyl-CoA + sn-Glycerol 3-phosphate <=> CoA + 1-Acyl-sn-glycerol 3-phosphate in the system. acyl-CoA:sn-glycerol-3-phosphate 1-O-acyltransferase (EC 2.3.1.15), encoded by PP_1520 or PP_1912 or PP_0391.
- CoA + Phosphatidate <=> Acyl-CoA + 1-Acyl-sn-glycerol 3-phosphate in the system. acyl-CoA:1-acyl-sn-glycerol-3-phosphate 2-O-acyltransferase (EC 2.3.1.51), encoded by PP_0058 or PP_1844 or PP_0923.
- H2O + NAD+ + D-Glyceraldehyde <=> NADH + H+ + D-Glycerate in the system. D-Glyceraldehyde:NAD+ oxidoreductase (EC 1.2.1.3), encoded by PP_2487 or PP_3646 or PP_1948 or PP_0708 or PP_5372 or PP_2694 or PP_5120 or PP_5258.
- H2O + Triacylglycerol <=> Fatty acid + 1,2-Diacyl-sn-glycerol in the system. triacylglycerol acylhydrolase (EC 3.1.1.3), encoded by PP_4854.
- H2O + 1,2-Diacyl-sn-glycerol <=> Fatty acid + 1-Acylglycerol in the system. 1,2-diacyl-sn-glycerol acylhydrolase (EC 3.1.1.3), encoded by PP_4854.
- ATP + 1,2-Diacyl-sn-glycerol <=> ADP + Phosphatidate in the system. ATP:1,2-diacylglycerol 3-phosphotransferase (EC 2.7.1.107), encoded by PP_2125.
- UDP-glucose + 1,2-Diacyl-sn-glycerol <=> UDP + 3-D-Glucosyl-1,2-diacylglycerol in the system. UDP-alpha-D-glucose:1,2-diacyl-sn-glycerol 3-beta-D-glucosyltransferase (EC 2.4.1.315, 2.4.1.336), encoded by PP_2635 or PP_1526.
- Phosphatidylglycerol + Diglucosyldiacylglycerol <=> 1,2-Diacyl-sn-glycerol + Glycerophosphoglycoglycerolipid in the system. Phosphatidylglycerol:membrane-derived-oligosaccharide-D-glucose glycerophosphotransferase (EC 2.7.8.20), encoded by PP_1838.
- Phosphatidylglycerol + alpha-Kojibiosyldiacylglycerol <=> 1,2-Diacyl-sn-glycerol + Glycerophosphoglycoglycerolipid (C20897) in the system. phosphatidylglycerol:Glc-alpha1->2Glc-alpha1->3acyl2Gro glycerophosphotransferase (EC 2.7.8.20), encoded by PP_1838.
- UDP-glucose + 1,2-Diacyl-sn-glycerol <=> UDP + 1,2-Diacyl-3-alpha-D-glucosyl-sn-glycerol in the system. UDP-alpha-D-glucose:1,2-diacyl-sn-glycerol 3-alpha-D-glucosyltransferase (EC 2.4.1.337), encoded by PP_0778 or PP_1370.
- NADH + H+ + 3-Hydroxypropanal => NAD+ + Propane-1,3-diol in the system. propane-1,3-diol:NAD+ 1-oxidoreductase (EC 1.1.1.202), encoded by PP_2803 or PP_2682 or PP_2049.

Subsystem: Glycerolipid metabolism